Transport in an organism or community that the file does not name
Subsystem of E. coli iJR904 (bioasp/meneco-pp), a genome-scale metabolic model of an organism or community that the file does not name. It holds 74 reactions.
The model file names no subsystems; reactions are grouped by the subsystem or pathway that their identifiers have in BiGG, VMH, KEGG or MetaCyc, so a group may be only a fragment of its pathway.

1. N-Acetyl-D-glucosamine transport via PEP:Pyr PTS
   N-Acetyl-D-glucosamine [extraorganism] + Phosphoenolpyruvate [cytosol] => Pyruvate [cytosol] + N-Acetyl-D-glucosamine 6-phosphate [cytosol]

2. Adenosine transport in via proton symport
   Adenosine [extraorganism] + H+ [extraorganism] => H+ [cytosol] + Adenosine [cytosol]

3. ADNt2r
   Adenosine [extraorganism] + H+ [extraorganism] <=> H+ [cytosol] + Adenosine [cytosol]

4. L-alanine transport via ABC system
   ala-L [extraorganism] + ATP C10H12N5O13P3 [cytosol] + H2O [cytosol] => ADP C10H12N5O10P2 [cytosol] + H+ [cytosol] + ala-L [cytosol] + Phosphate [cytosol]

5. L-arabinose transport via ABC system, EC 3.6.3.17
   arab-L [extraorganism] + ATP C10H12N5O13P3 [cytosol] + H2O [cytosol] => ADP C10H12N5O10P2 [cytosol] + H+ [cytosol] + Phosphate [cytosol] + arab-L [cytosol]

6. L-arabinose transport via proton symport
   arab-L [extraorganism] + H+ [extraorganism] <=> H+ [cytosol] + arab-L [cytosol]

7. L asparagine reversible transport via proton symport
   asn-L [extraorganism] + H+ [extraorganism] <=> H+ [cytosol] + asn-L [cytosol]

8. L-aspartate transport via ABC system, EC 3.6.3.21
   asp-L [extraorganism] + ATP C10H12N5O13P3 [cytosol] + H2O [cytosol] => ADP C10H12N5O10P2 [cytosol] + H+ [cytosol] + asp-L [cytosol] + Phosphate [cytosol]

9. Cytosine transport in via proton symport
   Cytosine [extraorganism] + H+ [extraorganism] => H+ [cytosol] + Cytosine [cytosol]

10. L-cysteine transport via ABC system, EC 3.6.3.21
   ATP C10H12N5O13P3 [cytosol] + cys-L [extraorganism] + H2O [cytosol] => ADP C10H12N5O10P2 [cytosol] + H+ [cytosol] + cys-L [cytosol] + Phosphate [cytosol]

11. D-alanine transport via proton symport
   ala-D [extraorganism] + H+ [extraorganism] <=> H+ [cytosol] + ala-D [cytosol]

12. Dihydroxyacetone transport via facilitated diffusion
   Dihydroxyacetone [extraorganism] <=> Dihydroxyacetone [cytosol]

13. Iron (II) transport via ABC system
   ATP C10H12N5O13P3 [cytosol] + Fe2+ [extraorganism] + H2O [cytosol] => ADP C10H12N5O10P2 [cytosol] + H+ [cytosol] + Phosphate [cytosol] + Fe2+ [cytosol]

14. D-fructose transport via PEP:Pyr PTS
   D-Fructose [extraorganism] + Phosphoenolpyruvate [cytosol] => Pyruvate [cytosol] + D-Fructose 1-phosphate [cytosol]

15. Glucose-6-phosphate transport via phosphate antiport
   D-Glucose 6-phosphate [extraorganism] + 2 Phosphate [cytosol] => 2 Phosphate [extraorganism] + D-Glucose 6-phosphate [cytosol]

16. D-galactonate transport via proton symport, reversible
   galctn-D [extraorganism] + H+ [extraorganism] <=> galctn-D [cytosol] + H+ [cytosol]

17. D-galactose transport via ABC system, EC 3.6.3.17
   ATP C10H12N5O13P3 [cytosol] + D-Galactose [extraorganism] + H2O [cytosol] => ADP C10H12N5O10P2 [cytosol] + H+ [cytosol] + D-Galactose [cytosol] + Phosphate [cytosol]

18. D galactose transport in via proton symport
   D-Galactose [extraorganism] + H+ [extraorganism] => H+ [cytosol] + D-Galactose [cytosol]

19. D-glucosamine transport via PEP:Pyr PTS
   D-Glucosamine [extraorganism] + Phosphoenolpyruvate [cytosol] => Pyruvate [cytosol] + D-Glucosamine 6-phosphate [cytosol]

20. D-gluconate transport via proton symport, reversible
   D-Gluconate [extraorganism] + H+ [extraorganism] <=> H+ [cytosol] + D-Gluconate [cytosol]

21. D-glucuronate transport via proton symport, reversible
   D-Glucuronate [extraorganism] + H+ [extraorganism] <=> H+ [cytosol] + D-Glucuronate [cytosol]

22. L-glutamine transport via ABC system, EC 3.6.3.21
   ATP C10H12N5O13P3 [cytosol] + gln-L [extraorganism] + H2O [cytosol] => ADP C10H12N5O10P2 [cytosol] + H+ [cytosol] + Phosphate [cytosol] + gln-L [cytosol]

23. L-glutamate transport via ABC system, EC 3.6.3.21
   ATP C10H12N5O13P3 [cytosol] + glu-L [extraorganism] + H2O [cytosol] => ADP C10H12N5O10P2 [cytosol] + H+ [cytosol] + glu-L [cytosol] + Phosphate [cytosol]

24. L glutamate transport via proton symport  reversible
   glu-L [extraorganism] + H+ [extraorganism] <=> H+ [cytosol] + glu-L [cytosol]

25. Na+/glutamate symport
   glu-L [extraorganism] + Sodium [extraorganism] => glu-L [cytosol] + Sodium [cytosol]

26. Glycine betaine transport via ABC system
   ATP C10H12N5O13P3 [cytosol] + Glycine betaine [extraorganism] + H2O [cytosol] => ADP C10H12N5O10P2 [cytosol] + H+ [cytosol] + Glycine betaine [cytosol] + Phosphate [cytosol]

27. Glycine betaine transport via proton symport, reversible
   Glycine betaine [extraorganism] + H+ [extraorganism] <=> H+ [cytosol] + Glycine betaine [cytosol]

28. Sn-Glycerol 3-phosphate transport via ABC system, EC 3.6.3.20
   ATP C10H12N5O13P3 [cytosol] + Glycerol 3-phosphate [extraorganism] + H2O [cytosol] => ADP C10H12N5O10P2 [cytosol] + H+ [cytosol] + Phosphate [cytosol] + Glycerol 3-phosphate [cytosol]

29. Glycerol-3-phosphate : phosphate antiporter
   Glycerol 3-phosphate [extraorganism] + Phosphate [cytosol] => Phosphate [extraorganism] + Glycerol 3-phosphate [cytosol]

30. Hexadecanoate transport via proton symport
   H+ [extraorganism] + Hexadecanoate (n-C16:0) [extraorganism] => H+ [cytosol] + Hexadecanoate (n-C16:0) [cytosol]

31. L-histidine transport via ABC system, EC 3.6.3.21
   ATP C10H12N5O13P3 [cytosol] + H2O [cytosol] + his-L [extraorganism] => ADP C10H12N5O10P2 [cytosol] + H+ [cytosol] + his-L [cytosol] + Phosphate [cytosol]

32. L histidine reversible transport via proton symport
   H+ [extraorganism] + his-L [extraorganism] <=> H+ [cytosol] + his-L [cytosol]

33. L-isoleucine transport via ABC system
   ATP C10H12N5O13P3 [cytosol] + H2O [cytosol] + ile-L [extraorganism] => ADP C10H12N5O10P2 [cytosol] + H+ [cytosol] + Phosphate [cytosol] + ile-L [cytosol]

34. L isoleucine reversible transport via proton symport
   H+ [extraorganism] + ile-L [extraorganism] <=> H+ [cytosol] + ile-L [cytosol]

35. Inosine transport in via proton symport
   H+ [extraorganism] + Inosine [extraorganism] => H+ [cytosol] + Inosine [cytosol]

36. INSt2r
   H+ [extraorganism] + Inosine [extraorganism] <=> H+ [cytosol] + Inosine [cytosol]

37. Potassium ABC transporter, EC 3.6.3.10, 3.6.3.12
   ATP C10H12N5O13P3 [cytosol] + H2O [cytosol] + Potassium [extraorganism] => ADP C10H12N5O10P2 [cytosol] + H+ [cytosol] + Phosphate [cytosol] + Potassium [cytosol]

38. L-leucine transport via ABC system
   ATP C10H12N5O13P3 [cytosol] + H2O [cytosol] + leu-L [extraorganism] => leu-L [cytosol] + ADP C10H12N5O10P2 [cytosol] + H+ [cytosol] + Phosphate [cytosol]

39. L leucine reversible transport via proton symport
   H+ [extraorganism] + leu-L [extraorganism] <=> leu-L [cytosol] + H+ [cytosol]

40. Maltohexaose transport via ABC system
   ATP C10H12N5O13P3 [cytosol] + H2O [cytosol] + Maltohexaose [extraorganism] => Maltohexaose [cytosol] + ADP C10H12N5O10P2 [cytosol] + H+ [cytosol] + Phosphate [cytosol]

41. Maltotriose transport via ABC system, EC 3.6.3
   ATP C10H12N5O13P3 [cytosol] + H2O [cytosol] + Maltotriose C18H32O16 [extraorganism] => ADP C10H12N5O10P2 [cytosol] + Maltotriose C18H32O16 [cytosol] + H+ [cytosol] + Phosphate [cytosol]

42. Maltose transport via ABC system, EC 3.6.3.19
   ATP C10H12N5O13P3 [cytosol] + H2O [cytosol] + Maltose C12H22O11 [extraorganism] => ADP C10H12N5O10P2 [cytosol] + H+ [cytosol] + Phosphate [cytosol] + Maltose C12H22O11 [cytosol]

43. Maltose transport via PEP:Pyr PTS
   Maltose C12H22O11 [extraorganism] + Phosphoenolpyruvate [cytosol] => Pyruvate [cytosol] + Maltose 6'-phosphate [cytosol]

44. D-mannose transport via PEP:Pyr PTS
   D-Mannose [extraorganism] + Phosphoenolpyruvate [cytosol] => Pyruvate [cytosol] + D-Mannose 6-phosphate [cytosol]

45. D-methionine transport via ABC system
   ATP C10H12N5O13P3 [cytosol] + H2O [cytosol] + met-D [extraorganism] => ADP C10H12N5O10P2 [cytosol] + H+ [cytosol] + Phosphate [cytosol] + met-D [cytosol]

46. L-methionine transport via ABC system
   ATP C10H12N5O13P3 [cytosol] + H2O [cytosol] + met-L [extraorganism] => ADP C10H12N5O10P2 [cytosol] + H+ [cytosol] + Phosphate [cytosol] + met-L [cytosol]

47. Mannitol transport via PEP:Pyr PTS
   D-Mannitol [extraorganism] + Phosphoenolpyruvate [cytosol] => Pyruvate [cytosol] + D-Mannitol 1-phosphate [cytosol]

48. Sodium proton antiporter (H:NA is 2)
   2 H+ [extraorganism] + Sodium [cytosol] => 2 H+ [cytosol] + Sodium [extraorganism]

49. Octadecanoate transport via proton symport
   H+ [extraorganism] + Octadecanoate (n-C18:0) [extraorganism] => H+ [cytosol] + Octadecanoate (n-C18:0) [cytosol]

50. L phenylalanine reversible transport via proton symport
   H+ [extraorganism] + phe-L [extraorganism] <=> H+ [cytosol] + phe-L [cytosol]

51. Phosphate transport via ABC system, EC 3.6.3.27
   ATP C10H12N5O13P3 [cytosol] + H2O [cytosol] + Phosphate [extraorganism] => ADP C10H12N5O10P2 [cytosol] + H+ [cytosol] + 2 Phosphate [cytosol]

52. L-proline transport via ABC system
   ATP C10H12N5O13P3 [cytosol] + H2O [cytosol] + pro-L [extraorganism] => ADP C10H12N5O10P2 [cytosol] + pro-L [cytosol] + H+ [cytosol] + Phosphate [cytosol]

53. Putrescine transport via ABC system, EC 3.6.3.31
   ATP C10H12N5O13P3 [cytosol] + H2O [cytosol] + Putrescine [extraorganism] => Putrescine [cytosol] + ADP C10H12N5O10P2 [cytosol] + H+ [cytosol] + Phosphate [cytosol]

54. D-ribose transport via ABC system, EC 3.6.3.17
   ATP C10H12N5O13P3 [cytosol] + H2O [cytosol] + rib-D [extraorganism] => ADP C10H12N5O10P2 [cytosol] + H+ [cytosol] + rib-D [cytosol] + Phosphate [cytosol]

55. L serine reversible transport via proton symport
   H+ [extraorganism] + ser-L [extraorganism] <=> H+ [cytosol] + ser-L [cytosol]

56. Spermidine transport via ABC system, EC 3.6.3.31
   ATP C10H12N5O13P3 [cytosol] + H2O [cytosol] + Spermidine [extraorganism] => ADP C10H12N5O10P2 [cytosol] + H+ [cytosol] + Spermidine [cytosol] + Phosphate [cytosol]

57. SUCCt2b
   H+ [cytosol] + Succinate [cytosol] => H+ [extraorganism] + Succinate [extraorganism]

58. Tartrate/succinate antiporter
   Succinate [cytosol] + tartr-L [extraorganism] <=> tartr-L [cytosol] + Succinate [extraorganism]

59. Sucrose transport via PEP:Pyr PTS
   Phosphoenolpyruvate [cytosol] + Sucrose C12H22O11 [extraorganism] => Pyruvate [cytosol] + Sucrose 6-phosphate [cytosol]

60. Sulfate transport via ABC system, EC 3.6.3.25
   ATP C10H12N5O13P3 [cytosol] + H2O [cytosol] + Sulfate [extraorganism] => ADP C10H12N5O10P2 [cytosol] + H+ [cytosol] + Sulfate [cytosol] + Phosphate [cytosol]

61. Taurine transport via ABC system, EC 3.6.3.36
   ATP C10H12N5O13P3 [cytosol] + H2O [cytosol] + Taurine C2H7NO3S [extraorganism] => ADP C10H12N5O10P2 [cytosol] + H+ [cytosol] + Taurine C2H7NO3S [cytosol] + Phosphate [cytosol]

62. Thiamine transport via ABC system
   ATP C10H12N5O13P3 [cytosol] + H2O [cytosol] + Thiamin [extraorganism] => ADP C10H12N5O10P2 [cytosol] + H+ [cytosol] + Thiamin [cytosol] + Phosphate [cytosol]

63. L threonine reversible transport via proton symport
   H+ [extraorganism] + thr-L [extraorganism] <=> thr-L [cytosol] + H+ [cytosol]

64. Trehalose transport via PEP:Pyr PTS, EC 2.7.1.69
   Phosphoenolpyruvate [cytosol] + Trehalose [extraorganism] => Alpha,alpha'-Trehalose 6-phosphate [cytosol] + Pyruvate [cytosol]

65. L tryptophan reversible transport via proton symport
   H+ [extraorganism] + trp-L [extraorganism] <=> trp-L [cytosol] + H+ [cytosol]

66. Thiosulfate transport via ABC system, EC 3.6.3.25
   ATP C10H12N5O13P3 [cytosol] + H2O [cytosol] + Thiosulfate [extraorganism] => ADP C10H12N5O10P2 [cytosol] + H+ [cytosol] + Phosphate [cytosol] + Thiosulfate [cytosol]

67. Tetradecanoate transport via proton symport
   H+ [extraorganism] + Tetradecanoate (n-C14:0) [extraorganism] => H+ [cytosol] + Tetradecanoate (n-C14:0) [cytosol]

68. L tyrosine reversible transport via proton symport
   H+ [extraorganism] + tyr-L [extraorganism] <=> tyr-L [cytosol] + H+ [cytosol]

69. Uracil transport in via proton symport
   H+ [extraorganism] + Uracil [extraorganism] => H+ [cytosol] + Uracil [cytosol]

70. L-valine transport via ABC system
   ATP C10H12N5O13P3 [cytosol] + H2O [cytosol] + val-L [extraorganism] => ADP C10H12N5O10P2 [cytosol] + H+ [cytosol] + val-L [cytosol] + Phosphate [cytosol]

71. L valine reversible transport via proton symport
   H+ [extraorganism] + val-L [extraorganism] <=> H+ [cytosol] + val-L [cytosol]

72. D-xylose transport in via proton symport
   H+ [extraorganism] + xyl-D [extraorganism] => H+ [cytosol] + xyl-D [cytosol]

73. Nitrite transport in via proton symport, reversible
   H+ [extraorganism] + Nitrite [extraorganism] <=> Nitrite [cytosol] + H+ [cytosol]

74. Nitrate transport in via nitrite antiport
   Nitrite [cytosol] + Nitrate [extraorganism] => Nitrate [cytosol] + Nitrite [extraorganism]